Glycerophospholipid metabolism in Pseudomonas aeruginosa B136-33
Subsystem of Path2Models BMID000000142594, a genome-scale metabolic model of Pseudomonas aeruginosa B136-33. It holds 23 reactions and 27 genes.
The model assigns no subsystems; reactions are grouped by the KEGG pathway of their KEGG reaction, so a group may be only a fragment of its pathway. Arrows are two-way because the pipeline did not curate directions.

reaction | equation | compartment | EC | gene rule | PMID
MNXR58187_i: CDP-diacylglycerol:L-serine 3-phosphatidyltransferase | H(+) + CMP + 3-sn-phosphatidyl-L-serine <=> a CDP-diacylglycerol + L-serine | intracellular | 2.7.8.8 | G655_24745 | -
MNXR26340_i: CDP-diacylglycerol:choline O-phosphatidyltransferase | H(+) + a 1,2-diacyl-sn-glycero-3-phosphocholine + CMP <=> a CDP-diacylglycerol + choline | intracellular | 2.7.8.24 | G655_05410 | -
MNXR5890_i: CTP:phosphatidate cytidyltransferase | H(+) + diphosphate(3-) + a CDP-diacylglycerol <=> H(+) + a 1,2-diacylglycerol-3-phosphate + CTP(3-) | intracellular | 2.7.7.41 | G655_06540 or G655_12340 | -
MNXR7806_i: acyl-CoA:1-acyl-sn-glycerol-3-phosphate 2-O-acyltransferase | a 1,2-diacylglycerol-3-phosphate + CoA <=> 1-acyl-sn-glycerol 3-phosphate + acyl-CoA | intracellular | 2.3.1.51 | G655_00025 or G655_22375 | -
MNXR6027_i: acyl-CoA:sn-glycerol-3-phosphate 1-O-acyltransferase | CoA + 1-acyl-sn-glycerol 3-phosphate <=> acyl-CoA + sn-glycerol 3-phosphate(2-) | intracellular | 2.3.1.15 | G655_02940 or G655_06430 or G655_09945 | -
MNXR59313_i: Phosphatidylglycerol cholinephosphohydrolase | H2O + sn-glycerol 3-phosphate(2-) <=> H(+) + 1,2-diacyl-sn-glycerol + sn-glycerol 3-phosphate(2-) | intracellular | 3.1.4.3 | G655_08165 or G655_21135 | -
MNXR1417_i: ATP:1,2-diacylglycerol 3-phosphotransferase | H(+) + a 1,2-diacylglycerol-3-phosphate + ADP <=> ATP + 1,2-diacyl-sn-glycerol | intracellular | 2.7.1.107 | G655_06780 | -
MNXR26277_i: Phosphatidylcholine cholinephosphohydrolase | H(+) + choline phosphate + 1,2-diacyl-sn-glycerol <=> a 1,2-diacyl-sn-glycero-3-phosphocholine + H2O | intracellular | 3.1.4.3 | G655_08165 or G655_21135 | -
MNXR56065_i: Phosphatidylethanolamine ethanolaminephosphohydrolase | H2O + sn-glycero-3-phosphoethanolamine zwitterion <=> phosphoethanolamine + 1,2-diacyl-sn-glycerol | intracellular | 3.1.4.3 | G655_08165 or G655_21135 | -
MNXR4097_i: 1,2-diacyl-sn-glycerol 3-phosphate phosphohydrolase | 1,2-diacyl-sn-glycerol + phosphate <=> a 1,2-diacylglycerol-3-phosphate + H2O | intracellular | 3.1.3.4, 3.1.3.81 | G655_06780 | -
MNXR61271_i: CTP:1,2-diacyl-sn-glycerol 3-phosphotransferase | H(+) + a 1,2-diacylglycerol-3-phosphate + CDP <=> 1,2-diacyl-sn-glycerol + CTP(3-) | intracellular | 2.7.1.174 | G655_06780 | -
MNXR2803_i: sn-Glycero-3-phosphoethanolamine glycerophosphohydrolase | H2O + sn-glycero-3-phosphoethanolamine zwitterion <=> H(+) + ethanolamine + sn-glycerol 3-phosphate(2-) | intracellular | 3.1.4.2, 3.1.4.46 | G655_01760 or G655_09835 or G655_13290 or G655_25245 | -
MNXR1921_i: ethanolamine ammonia-lyase (acetaldehyde-forming) | NH4(+) + acetaldehyde <=> ethanolamine | intracellular | 4.3.1.7 | G655_04555 or G655_04560 | -
MNXR57369_i: L-1-phosphatidylethanolamine:L-serine phosphatidyltransferase | ethanolamine + 3-sn-phosphatidyl-L-serine <=> sn-glycero-3-phosphoethanolamine zwitterion + L-serine | intracellular | 2.7.8.29 | G655_26130 | -
MNXR56304_i: Phsophatidyl-L-serine carboxy-lyase | H(+) + 3-sn-phosphatidyl-L-serine <=> CO(2) + sn-glycero-3-phosphoethanolamine zwitterion | intracellular | 4.1.1.65 | G655_26130 | -
MNXR2438_i: sn-Glycerol-3-phosphate:NAD+ 2-oxidoreductase | H(+) + NADH(2-) + glycerone phosphate <=> sn-glycerol 3-phosphate(2-) + NAD(+) | intracellular | 1.1.1.261, 1.1.1.8, 1.1.1.94 | G655_17140 | -
MNXR2439_i: sn-Glycerol-3-phosphate:NADP+ 2-oxidoreductase | H(+) + NADPH + glycerone phosphate <=> NADP(+) + sn-glycerol 3-phosphate(2-) | intracellular | 1.1.1.261, 1.1.1.94 | G655_17140 | -
MNXR55514_i: sn-Glycerol-3-phosphate:(acceptor) 2-oxidoreductase | H(+) + sn-glycerol 3-phosphate(2-) + FAD <=> H(+) + FADH2 + glycerone phosphate | intracellular | 1.1.5.3, 1.1.99.5 | G655_06875 or G655_09660 | -
MNXR56093_i: Phosphatidylglycerophosphate phosphohydrolase | H2O + 3-(3-sn-phosphatidyl)-sn-glycerol 1-phosphate <=> sn-glycerol 3-phosphate(2-) + phosphate | intracellular | 3.1.3.27 | G655_04430 | -
MNXR2802_i: sn-Glycero-3-phosphocholine glycerophosphohydrolase | H2O + L-alpha-glycerophosphocholine <=> H(+) + sn-glycerol 3-phosphate(2-) + choline | intracellular | 3.1.4.2, 3.1.4.46 | G655_01760 or G655_09835 or G655_13290 or G655_25245 | -
MNXR1099_i: CDP-diacylglycerol:sn-glycerol-3-phosphate 3-phosphatidyltransferase | H(+) + CMP + 3-(3-sn-phosphatidyl)-sn-glycerol 1-phosphate <=> a CDP-diacylglycerol + sn-glycerol 3-phosphate(2-) | intracellular | 2.7.8.5 | G655_12080 or G655_12315 | -
MNXR59314_i: CDP-diacylglycerol:phosphatidylglycerol 3-phosphatidyltransferase | H(+) + CMP + a cardiolipin <=> a CDP-diacylglycerol + sn-glycerol 3-phosphate(2-) | intracellular | 2.7.8.-, 2.7.8.5 | G655_14340 or G655_28370 | -
MNXR56282_i: R07390 | alditol + a cardiolipin <=> 2 sn-glycerol 3-phosphate(2-) | intracellular | 2.7.8.- | G655_14340 or G655_28370 | -